D-Glutamine and D-glutamate metabolism in Lactobacillus helveticus
Subsystem of Lactobacillus helveticus strain CAUH18 (Tjmoutinho/Lactobacillus), a genome-scale metabolic model of Lactobacillus helveticus. It holds 3 reactions and 3 genes.
The model file names no subsystems; reactions are grouped by the subsystem or pathway that their identifiers have in BiGG, VMH, KEGG or MetaCyc, so a group may be only a fragment of its pathway.

reaction | equation | compartment | EC | gene rule | PMID
rxn00193_c: glutamate racemase | L-Glutamate <=> D-Glutamate | cytosol | 5.1.1.3 | 1587_._25_._peg_._459 or 1587_._25_._peg_._1459 | -
rxn02008_c: UDP-N-acetylmuramoyl-L-alanine:D-glutamate ligase(ADP-forming) | ATP + D-Glutamate + UDP-N-acetylmuramoyl-L-alanine => ADP + Phosphate + H+ + UDP-N-acetylmuramoyl-L-alanyl-D-glutamate | cytosol | 6.3.2.9 | 1587_._25_._peg_._1502 | -
rxn02286_c: UDP-N-acetylmuramate:L-alanine ligase (ADP-forming) | ATP + L-Alanine + UDP-MurNAc => ADP + Phosphate + H+ + UDP-N-acetylmuramoyl-L-alanine | cytosol | 6.3.2.8 | - | -